One subsystem of Path2Models BMID000000142408, a genome-scale metabolic model of Staphylococcus aureus (strain JKD6159): 2 reactions and 2 genes.
The model assigns no subsystems; reactions are grouped by the KEGG pathway of their KEGG reaction, so a group may be only a fragment of its pathway. Arrows are two-way because the pipeline did not curate directions.

1. L-Phenylalanine:2-oxoglutarate aminotransferase, EC 2.6.1.1, 2.6.1.24, 2.6.1.42, 2.6.1.5, 2.6.1.57, 2.6.1.58, 2.6.1.60, 2.6.1.7, 2.6.1.9
   2-oxoglutarate + L-phenylalanine <=> keto-phenylpyruvate + L-glutamate  (intracellular)
   Genes: SAA6159_00678 or SAA6159_02574

2. L-phenylalanine:pyruvate aminotransferase, EC 2.6.1.58
   pyruvate + L-phenylalanine <=> keto-phenylpyruvate + L-alanine zwitterion  (intracellular)
   Genes: SAA6159_00678 or SAA6159_02574

Subsystem: Tropane, piperidine and pyridine alkaloid biosynthesis